C_beijerinckii_791 (DriesClose/Validation-PaRMMoSaHN): Entner-Doudoroff shunt
Organism: an organism or community that the file does not name
5 reactions and 4 genes.

1. 6-Phospho-D-gluconate hydro-lyase(2-dehydro-3-deoxy-6-phospho-D-gluconate-forming), EC 4.2.1.12
   6-Phospho-D-gluconate → H2O + 2-Keto-3-deoxy-6-phosphogluconate  (cytosol)
   Genes: HFBJIN_08160
   KEGG R02036; MetaNetX MNXR97898

2. 2-dehydro-3-deoxy-D-gluconate-6-phosphate D-glyceraldehyde-3-phosphate-lyase, EC 4.1.2.55, 4.1.2.14
   2-Keto-3-deoxy-6-phosphogluconate ⇌ Pyruvate + Glyceraldehyde3-phosphate  (cytosol)
   Genes: HFBJIN_02610 or HFBJIN_09485
   KEGG R05605; MetaNetX MNXR97897

3. 2-dehydro-3-deoxy-D-galactonate-6-phosphate D-glyceraldehyde-3-phosphate-lyase (pyruvate-forming), EC 4.1.2.55, 4.1.2.14
   2-Dehydro-3-deoxy-D-galactonate 6-phosphate ⇌ Pyruvate + Glyceraldehyde3-phosphate  (cytosol)
   Genes: HFBJIN_02610 or HFBJIN_09485
   KEGG R01064; MetaNetX MNXR97220

4. D-4-Hydroxy-2-oxoglutarate glyoxylate-lyase, EC 4.1.1.112, 4.1.1.3, 7.2.4.2
   (2R)-2-hydroxy-4-oxopentanedioate ⇌ Pyruvate + Glyoxalate  (cytosol)
   Genes: HFBJIN_25400 or HFBJIN_02610 or HFBJIN_09485

5. 6-Phospho-D-gluconate hydro-lyase(2-dehydro-3-deoxy-6-phospho-D-gluconate-forming), EC 4.2.1.12
   6-Phospho-D-gluconate → H2O + 2-Dehydro-3-deoxy-D-galactonate 6-phosphate  (cytosol)
   Genes: HFBJIN_08160